One subsystem of AGORA2 Staphylococcus aureus M1016, a genome-scale metabolic model of Staphylococcus aureus M1016, version 2.01: 10 reactions and 4 genes.

- dCMP + H2O + H+ ⇌ dUMP + Ammonium in the cytosol. DCMP Deaminase (EC 3.5.4.12), encoded by U57_RS09630.
- dUMP + H2O → Deoxyuridine + phosphate in the cytosol. 5-Nucleotidase (dUMP) (EC 3.1.3.5, 3.1.3.89), encoded by U57_RS15355.
- H2O + UMP → phosphate + Uridine in the cytosol. 5-Nucleotidase (UMP) (EC 3.1.3.5), encoded by U57_RS15355.
- phosphate + Uridine ⇌ alpha-D-Ribose 1-phosphate + uracil in the cytosol. Pyrimidine-Nucleoside Phosphorylase (Uracil) (EC 2.4.2.2, 2.4.2.3), encoded by U57_RS12400.
- cytosine + alpha-D-Ribose 1-phosphate ⇌ Cytidine + phosphate in the cytosol. pyrimidine nucleoside phosphorylase cytosine (EC 2.4.2.2), encoded by U57_RS12400.
- Cytidine + H2O + H+ → Ammonium + Uridine in the cytosol. Cytidine Deaminase (EC 3.5.4.5), encoded by U57_RS09530.
- dCMP + H2O → Deoxycytidine + phosphate in the cytosol. 5-Nucleotidase (dCMP) (EC 3.1.3.5, 3.1.3.89), encoded by U57_RS15355.
- Deoxycytidine + H2O + H+ → Deoxyuridine + Ammonium in the cytosol. Deoxycytidine Deaminase (EC 3.5.4.5), encoded by U57_RS09530.
- CMP + H2O → Cytidine + phosphate in the cytosol. 5-Nucleotidase (CMP) (EC 3.1.3.5, 3.1.3.91), encoded by U57_RS15355.
- dTMP + H2O → phosphate + Thymidine in the cytosol. 5-Nucleotidase (dTMP) (EC 3.1.3.35, 3.1.3.5, 3.1.3.89), encoded by U57_RS15355.

Subsystem: Pyrimidine catabolism